GLYCEROPHOSPHOLIPID METABOLISM in an organism or community that the file does not name
Subsystem of AUG25_reduced_model_CF_WT_P6_Bio141 (LewisLabUCSD/iCHO3K), a genome-scale metabolic model of an organism or community that the file does not name. It holds 73 reactions and 118 genes.

reaction | equation | compartment | EC | gene rule | PMID
glycerol kinase | atp c10h12n5o13p3 + glycerol -> H+ + adp c10h12n5o10p2 + glycerol 3-phosphate | mitochondrion | 2.7.1.30 | Gk5 | -
CDP-Diacylglycerol-Glycerol-3-Phosphate 3-Phosphatidyltransferase | glycerol 3-phosphate + cytidine-5'-diphosphate-diacylglycerol -> H+ + cmp c9h12n3o8p + phosphatidyl glycerol phosphate | mitochondrion | - | Pgs1 | -
glycerol-3-phosphate acyltransferase | glycerol 3-phosphate + rtotalcoa -> CoA + lysophosphatidic acid | mitochondrion | - | Gpam or Gpat2 | -
1-acylglycerol-3-phosphate O-acyltransferase 1 | rtotal2coa + lysophosphatidic acid -> CoA + phosphatidate(2-) | mitochondrion | - | Agpat5 or Gpat2 or Agpat4 or Abhd5 or Mboat2 or Gpat3 or Agpat2 or Agpat1 or Agpat5 or Agpat3 or Lclat1 | -
phosphatidate cytidylyltransferase | H+ + ctp c9h12n3o14p3 + phosphatidate(2-) -> diphosphate + cytidine-5'-diphosphate-diacylglycerol | mitochondrion | - | Cds1 or Cds2 | -
CDP-Diacylglycerol:Phosphatidylglycerol 3-Phosphatidyltransferase | cytidine-5'-diphosphate-diacylglycerol + phosphatidylglycerol(1-) -> H+ + cmp c9h12n3o8p + cardiolipin | mitochondrion | - | Crls1 | -
Formate Dehydrogenase | 2 H+ + 2 NADPH + palmitoyl-coa (n-c16:0coa) -> CoA + 2 NADP+ + hexadecanol | peroxisome | - | LOC100758702 or Far1 | -
1-Acyl-Glycerone-3-Phosphate:Long-Chain-Alcohol O-3-Phospho-2-Oxopropanyltransferase | Dihydroxyacetone phosphate acyl ester + hexadecanol -> hexadecanoate (n-c16:0) + o-alkylglycerone phosphate(2-) | peroxisome | - | Agps | -
ATP:Glycerone Phosphotransferase | atp c10h12n5o13p3 + dihydroxyacetone -> H+ + adp c10h12n5o10p2 + dihydroxyacetone phosphate | extracellular space | - | Tkfc | -
Phosphatidylserine decarboxylase | H+ + phosphatidylserine -> co2 + phosphatidylethanolamine | mitochondrion | - | Pisd | -
phosphatidylethanolamine N-methyltransferase | 3 s-adenosyl-l-methionine + phosphatidylethanolamine -> 3 H+ + 3 s-adenosyl-l-homocysteine + phosphatidylcholine | mitochondrion | - | Pemt | -
choline phosphatase | h2o + phosphatidylcholine -> H+ + choline c5h14no + phosphatidate(2-) | mitochondrion | - | Pld1 | -
Acylglycerol kinase | atp c10h12n5o13p3 + Diacylglycerol -> H+ + adp c10h12n5o10p2 + phosphatidate(2-) | mitochondrion | - | Agk | -
Beta-Galactosidase, Lysosomal | h2o + ganglioside gm1 -> d-galactose + n-acetyl-beta-d-galactosaminyl-(1->4)-[alpha-n-acetylneuraminosyl-(2->3)]-beta-d-galactosyl-beta-d-glucosyl-(1<->1)-ceramide anion | lysosome | - | (Ctsa and Glb1 and Galns and Neu1 and Psap) or (Ctsa and Glb1 and Galns and Neu1 and Gm2a) or (Ctsa and Glb1 and Psap) or (Ctsa and Glb1 and Gm2a) | -
Hexosaminidase A, Lysosomal | h2o + n-acetyl-beta-d-galactosaminyl-(1->4)-[alpha-n-acetylneuraminosyl-(2->3)]-beta-d-galactosyl-beta-d-glucosyl-(1<->1)-ceramide anion -> n-acetyl-d-galactosamine + alpha-n-acetylneuraminosyl-(2->3)-beta-d-galactosyl-(1->4)-beta-d-glucosylceramide(1-); gm3 | lysosome | - | Hexa and (LOC100756951 or LOC100756663 or LOC100766960) and Gm2a | -
Diacylglycerol phosphate kinase | atp c10h12n5o13p3 + Diacylglycerol -> H+ + adp c10h12n5o10p2 + phosphatidate(2-) | cytosol | - | Agk | -
phosphatidate cytidylyltransferase | H+ + phosphatidate(2-) + ctp c9h12n3o14p3 -> diphosphate + cytidine-5'-diphosphate-diacylglycerol | cytosol | - | Cds1 or Cds2 | -
phosphatidyl-CMP: glycerophosphate phosphatidyltransferase | glycerol 3-phosphate + cytidine-5'-diphosphate-diacylglycerol -> H+ + cmp c9h12n3o8p + phosphatidyl glycerol phosphate | cytosol | - | Pgs1 | -
alkyl acylglycerol phosphoethanolamine transferase | H+ + 1-alkyl 2-acylglycerol + cdpethanolamine c11h19n4o11p2 <-> h2o + cmp c9h12n3o8p + 1-alkyl 2-acylglycerol 3-phosphoethanolamine | cytosol | - | Cept1 | -
phosphatidylinositol synthase (Homo sapiens) | cytidine-5'-diphosphate-diacylglycerol + myo-inositol <-> H+ + 1-phosphatidyl-1d-myo-inositol(1-) + cmp c9h12n3o8p | cytosol | - | Cdipt | -
phosphatidylinositol 4-kinase | atp c10h12n5o13p3 + 1-phosphatidyl-1d-myo-inositol(1-) -> H+ + adp c10h12n5o10p2 + 1-phosphatidyl-1d-myo-inositol 4-phosphate(3-) | cytosol | - | Pi4kb or Pi4k2a or Pi4ka | -
phosphatidylinositol 4-phosphate 5-kinase | atp c10h12n5o13p3 + 1-phosphatidyl-1d-myo-inositol 4-phosphate(3-) -> H+ + adp c10h12n5o10p2 + phosphatidylinositol 4,5-bisphosphate | cytosol | - | LOC100750926 or Pip5k1a or Pip5k1c | -
phospholipase A2 (phosphatidylinositol) | h2o + 1-phosphatidyl-1d-myo-inositol(1-) -> H+ + r total 2 position + lysophosphatidylinositol | cytosol | - | Pla2g4a or Pla2g4c or Pla2g4d or Pla2g4e or Pla2g4f or Pla2g6 or Pnpla1 or Pla2g4b | -
alkyl glycerol phosphate acyltransferase | H+ + r total 2 position + o-alkylglycerone phosphate(2-) -> h2o + 1-alkyl 2-acylglycerol 3-phosphate | cytosol | - | Agpat1 | -
alkyl glycerol phosphate hydrolase | h2o + 1-alkyl 2-acylglycerol 3-phosphate -> phosphate + 1-alkyl 2-acylglycerol | cytosol | - | - | -
CDPethanolamine:1-Alkyl-2-Acylglycerol Ethanolaminephosphotransferase | 1-alkyl 2-acylglycerol + cdpethanolamine c11h19n4o11p2 -> cmp c9h12n3o8p + 1-alkyl 2-acylglycerol 3-phosphoethanolamine | cytosol | - | Cept1 or Selenoi | -
alkyl acylglycerol phosphocholine transferase | cdpcholine c14h25n4o11p2 + 1-alkyl 2-acylglycerol -> H+ + h2o + 1-alkyl 2-acylglycerol 3-phosphocholine + cmp c9h12n3o8p | cytosol | - | Cept1 | -
Phospholipase A2 - Alkyl Acyl Pchol | h2o + 1-alkyl 2-acylglycerol 3-phosphocholine -> H+ + 1-alkyl 2-lysoglycerol 3-phosphocholine + r total 2 position | cytosol | - | Pla2g4a or Pla2g4c or Pla2g4d or Pla2g4e or Pla2g4f or Pla2g6 or Pnpla1 or LOC100768312 or Pla2g4b or Pla2g6 | -
Acyl Coenzyme A:1-Alkyl-Sn-Glycero-3-Phosphocholine O-Acyltransferase | rtotalcoa c + 1-alkyl 2-lysoglycerol 3-phosphocholine -> CoA + 1-alkyl 2-acylglycerol 3-phosphocholine | cytosol | - | Lpcat2 or Lpcat3 or LOC103161085 or Lpcat4 | -
alkyl glycerol phosphocholine acetyl transferase | acetyl-coa + 1-alkyl 2-lysoglycerol 3-phosphocholine -> CoA + 1-alkyl 2-acteylglycerol 3-phosphocholine | cytosol | - | LOC100768815 or Lpcat2 or LOC103161085 or Lpcat3 or Lpcat4 or Lpgat1 | -
Platelet-activating factor acetylhydrolase | h2o + 1-alkyl 2-acteylglycerol 3-phosphocholine -> H+ + acetate + 1-alkyl 2-lysoglycerol 3-phosphocholine | cytosol | - | Pafah2 or (LOC100774126 and Pafah1b3) or Pafah1b1 or LOC100774126 or Pafah1b3 | -
Lysophosphatidylinositol acyltransferase | rtotalcoa c + lysophosphatidylinositol -> CoA + 1-phosphatidyl-1d-myo-inositol(1-) | cytosol | - | Mboat7 | -
Phosphatidylglycerol phosphate phosphatase (cho) | h2o + phosphatidyl glycerol phosphate -> phosphate + phosphatidylglycerol(1-) | cytosol | - | Ptpmt1 | -
phospholipase A2 (phosphatidylglycerol) | h2o + phosphatidylglycerol(1-) -> H+ + r total 2 position + 1 acyl phosphoglycerol | cytosol | - | Pla2g2d or Pla2g10 or Pla2g2e or Pla2g2a | -
Lysophosphatidylglycerol acyltransferase | rtotalcoa c + 1 acyl phosphoglycerol -> CoA + phosphatidylglycerol(1-) | cytosol | - | Mboat1 or Lpgat1 | -
Alpha-Galactosidase, Lysosomal | h2o + trihexosyl ceramide -> d-galactose + galactosyl glucosyl ceramide | lysosome | - | Gla and Psap | -
1- (Sn-Glycero-3-Phospho)-1D-Myo-Inositol Glycerophosphohydrolase | h2o + sn-glycero-3-phospho-1-inositol -> H+ + glycerol 3-phosphate + myo-inositol | cytosol | - | Gde1 | -
Glycerol-3-Phosphate Dehydrogenase (NAD) | NAD+ + glycerol 3-phosphate <-> H+ + NADH + dihydroxyacetone phosphate | cytosol | 1.1.1.8, 1.1.1.94 | Gpd1 or Gpd1l | -
Glycerol-3-Phosphate Dehydrogenase [NAD (P)+] | H+ + NADPH + dihydroxyacetone phosphate -> NADP+ + glycerol 3-phosphate | cytosol | - | Gpd1 | -
glycerol-3-phosphate acyltransferase | glycerol 3-phosphate + rtotalcoa c -> CoA + lysophosphatidic acid | cytosol | - | Gpam or Gpat3 or Gpat4 or Gpat2 | -
alkaline phosphatase | h2o + dihydroxyacetone phosphate -> phosphate + glycerone, dihydroxyacetone | cytosol | 3.1.3, 3.1.3.1, 3.1.3.2 | LOC100751774 or Alpl or LOC100751196 or LOC113833527 or LOC100750903 | -
dihydroxyacetone kinase | atp c10h12n5o13p3 + glycerone, dihydroxyacetone -> H+ + adp c10h12n5o10p2 + dihydroxyacetone phosphate | cytosol | 2.7.1.29 | Tkfc | -
Sn-Glycero-3-Phospho-1-Inositol Inositolphosphohydrolase | h2o + sn-glycero-3-phospho-1-inositol <-> H+ + glycerol + 1d-myo-inositol 1-phosphate(2-) | cytosol | - | Gdpd2 | -
Ceramide phosphate Phosphatase | h2o + ceramide 1-phosphate(2-) -> phosphate + n-acylsphingosine | cytosol | - | Plpp3 or Plpp1 or Plpp2 or Plpp5 or Plpp7 | -
GapFill-R02056 | s-adenosyl-l-methionine + phosphatidylethanolamine <-> s-adenosyl-l-homocysteine + phosphatidyl-n-methylethanolamine | cytosol | - | Pemt | -
RE0066 | s-adenosyl-l-methionine + phosphatidyl-n-methylethanolamine -> 2 H+ + s-adenosyl-l-homocysteine + phosphatidyl-n-dimethylethanolamine | cytosol | 2.1.1.103, 2.1.1.16, 2.1.1.71 | - | -
S-Adenosyl-L-Methionine:Phosphatidyl-N-Dimethylethanolamine N-Methyltransferase | s-adenosyl-l-methionine + phosphatidyl-n-dimethylethanolamine -> s-adenosyl-l-homocysteine + phosphatidylcholine | cytosol | 2.1.1.16, 2.1.1.71 | Pemt | -
Phospholipase A2, cytosolic | h2o + phosphatidylcholine -> H+ + lysophosphatidylcholine + r total 2 position | cytosol | - | Pla2g6 or Pla2g3 or Pla2g4a or Pla2g12a or Pla2g5 or Pla2g2f or Pla2g4b or Pla2g4e or Pla2g4c or Pla2g4f or LOC100768312 or Pla2g2a or Pla2g2e or Pla2g4d | -
lysophospholipase | h2o + lysophosphatidylcholine -> H+ + rtotal c + sn-glycero-3-phosphocholine | cytosol | - | Pla2g4a or Lypla1 or LOC100759021 | -
Glycerophosphodiester phosphodiesterase (Glycerophosphocholine) | h2o + sn-glycero-3-phosphocholine -> H+ + glycerol 3-phosphate + choline c5h14no | cytosol | 3.1.4.2, 3.1.4.46 | Gpcpd1 | -
Phosphatidylserine synthase 1 cho | l-serine + phosphatidylcholine <-> phosphatidylserine + choline c5h14no | cytosol | - | Ptdss1 | -
Choline kinase | atp c10h12n5o13p3 + choline c5h14no -> H+ + adp c10h12n5o10p2 + choline phosphate c5h13no4p | cytosol | 2.7.1.32 | Chkb and Chka | -
choline phosphate cytididyltransferase | H+ + ctp c9h12n3o14p3 + choline phosphate c5h13no4p -> diphosphate + cdpcholine c14h25n4o11p2 | cytosol | 2.7.7.15 | Pcyt1a or Pcyt1b | -
choline phosphotransferase | Diacylglycerol + cdpcholine c14h25n4o11p2 -> H+ + phosphatidylcholine + cmp c9h12n3o8p | cytosol | - | Cept1 or Chpt1 | -
Phosphatidylserine synthase 2 cho | l-serine + phosphatidylethanolamine <-> phosphatidylserine + ethanolamine | cytosol | - | LOC100763873 or Ptdss2 or Ptdss1 | -
Ethanolamine kinase | atp c10h12n5o13p3 + ethanolamine -> H+ + adp c10h12n5o10p2 + ethanolamine phosphate c2h7no4p | cytosol | 2.7.1.82 | Etnk2 or Etnk1 or (Chkb and Chka) | -
phosphoethanolamine cytidyltransferase | H+ + ctp c9h12n3o14p3 + ethanolamine phosphate c2h7no4p -> diphosphate + cdpethanolamine c11h19n4o11p2 | cytosol | 2.7.7.14 | Pcyt2 | -
ethanolamine phosphotransferase | Diacylglycerol + cdpethanolamine c11h19n4o11p2 -> H+ + phosphatidylethanolamine + cmp c9h12n3o8p | cytosol | 2.7.8.1 | Cept1 or Selenoi | -
Phospholipase D | h2o + phosphatidylethanolamine -> H+ + phosphatidate(2-) + ethanolamine | cytosol | - | Pld1 or Pld3 or Pld2 or Pld4 | -
S-Adenosyl-L-Methionine:Phosphatidylethanolamine N-Methyltransferase | s-adenosyl-l-methionine + phosphatidylethanolamine -> 2 H+ + s-adenosyl-l-homocysteine + pe-nme-ld-pool | cytosol | - | Pemt | -
S-Adenosyl-L-Methionine:Phosphatidyl-N-Methylethanolamine N-Methyltransferase | s-adenosyl-l-methionine + pe-nme-ld-pool -> H+ + s-adenosyl-l-homocysteine + phosphatidyl-n-dimethylethanolamine | cytosol | - | Pemt | -
phospholipase A2 (phosphatidylethanolamine) | h2o + phosphatidylethanolamine -> H+ + lysophosphatidylethanolamine + r total 2 position | cytosol | - | Pla2g4d or Pla2g4f or Pla2g4b or Pla2g3 or Pla2g2f or LOC100761323 or Pla2g5 or Pla2g10 or Pla2g2d or Pla2g2e or Pla2g2a | -
Lysophospholipase | h2o + lysophosphatidylethanolamine -> H+ + r total 2 position + sn-glycerol-3-pe | cytosol | - | Lypla2 or Pnpla6 or Pla2g15 or Pla2g4a or Pnpla7 or Pnpla8 or Plb1 or Aspg or Clcf1 | -
Sn-Glycero-3-Phosphoethanolamine Glycerophosphohydrolase | h2o + sn-glycerol-3-pe -> H+ + glycerol 3-phosphate + ethanolamine | cytosol | - | Gpcpd1 | -
Lysophosphatidylethanolamine acyltransferase | lysophosphatidylethanolamine + rtotalcoa c -> CoA + phosphatidylethanolamine | cytosol | - | Lpcat2 or Lpcat3 or LOC103161085 or Lpcat4 | -
BiGGRxn49 | H+ + phosphatidylserine <-> co2 + phosphatidylethanolamine | cytosol | - | Pisd | -
Sphinganine 1-phosphate aldolase | ethanolamine phosphate c2h7no4p + hexadecanal c16h32o -> sphinganine 1 phosphate c18h39no5p | cytosol | - | Sgpl1 | -
phospholipase A2 (phosphatidylserine) | h2o + phosphatidylserine -> H+ + r total 2 position + lysophosphatidylserine | cytosol | - | Ddhd1 or Pla1a | -
Lysophosphatidylserine acyltransferase | rtotalcoa c + lysophosphatidylserine -> CoA + phosphatidylserine | cytosol | - | Lpcat3 or Lpcat4 or Mboat1 | -
Glycerophosphocholine Phosphodiesterase | h2o + sn-glycero-3-phosphocholine -> H+ + choline c5h14no + glycerol 2-phosphate | cytosol | - | Gpcpd1 | -
Lysophosphatidylcholine acyltransferase | rtotalcoa c + lysophosphatidylcholine -> CoA + phosphatidylcholine | cytosol | - | LOC100768815 or Lpcat2 or LOC103161085 or Lpcat3 or Lpcat4 | -
dilysocardiolipin acyltransferase | H+ + rtotalcoa c + 2,2'-dilysocardiolipin -> CoA + monolysocardiolipin | cytosol | - | Lclat1 | -
phospholipase A2 (monolysocardiolipin) | h2o + monolysocardiolipin -> 2 H+ + r total 2 position + 2,2'-dilysocardiolipin | cytosol | - | Pla2g4a or Pla2g4c or Pla2g4d or Pla2g4e or Pla2g4f or Pla2g6 or Pnpla1 or Pla2g4b | -

Genes: Gpd1, Gpd1l, Pemt, Gk5, Gpcpd1, Pgs1, Crls1, Pld1, Pld3, Pld2, Pld4, Lypla2, Pnpla6, Pla2g15, Pla2g4a, Pnpla7, Pnpla8, Plb1, Aspg, Clcf1, LOC100758702, Far1, Agps, Cept1, Selenoi, Lpcat2, Lpcat3, LOC103161085, Lpcat4, Tkfc, Lypla1, LOC100759021, Pafah2, LOC100774126, Pafah1b3, Pafah1b1, LOC100768815, Lpgat1, Pcyt2, Ptpmt1, LOC100750926, Pip5k1a, Pip5k1c, Pi4kb, Pi4k2a, Pi4ka, Pla2g4c, Pla2g4d, Pla2g4e, Pla2g4f, Pla2g6, Pnpla1, LOC100768312, Pla2g4b, Pla2g3, Pla2g12a, Pla2g5, Pla2g2f, Pla2g2a, Pla2g2e, Pisd, Ptdss1, LOC100763873, Ptdss2, Agk, Agpat5, Gpat2, Agpat4, Abhd5, Mboat2, Gpat3, Agpat2, Agpat1, Agpat3, Lclat1, Ctsa, Glb1, Galns, Neu1, Psap, Gm2a, Gla, Gde1, Gdpd2, Hexa, LOC100756951, LOC100756663, LOC100766960, Plpp3, Plpp1, Plpp2, Plpp5, Plpp7, Mboat1, Mboat7, Ddhd1, Pla1a, LOC100761323, Pla2g10, Pla2g2d, Sgpl1, Gpam, Gpat4, LOC100751774, Alpl, LOC100751196, LOC113833527, LOC100750903, Cdipt, Cds1, Cds2, Chpt1, Pcyt1a, Pcyt1b, Chkb, Chka, Etnk2, Etnk1